Glycine, serine, alanine, and threonine metabolism in Desulfotomaculum guttoideum DSM 4024
Subsystem of EMBL GEMs Desulfotomaculum guttoideum DSM 4024, a genome-scale metabolic model of Desulfotomaculum guttoideum DSM 4024. It holds 4 reactions and 4 genes.
The model file names no subsystems; reactions are grouped by the subsystem or pathway that their identifiers have in BiGG, VMH, KEGG or MetaCyc, so a group may be only a fragment of its pathway.

- L-2-Amino-3-oxobutanoate + CoA => Acetyl-CoA + Glycine in the cytosol. Glycine C acetyltransferase  irreversible (EC 2.3.1.37), encoded by WP_092240452.1.
- L-Homoserine + NAD+ <=> L-Aspartate 4-semialdehyde + H+ + NADH in the cytosol. HSDx (EC 1.1.1.3), encoded by WP_092242919.1.
- L-Allo-threonine => Acetaldehyde + Glycine in the cytosol. L-allo-Threonine Aldolase (EC 4.1.2.5), encoded by WP_025229937.1.
- L-Threonine => Acetaldehyde + Glycine in the cytosol. Threonine aldolase (EC 4.1.2.5), encoded by WP_025229937.1 or WP_092240366.1.